One subsystem of Andres (Talon-Jost/SynCom), a genome-scale metabolic model of an organism or community that the file does not name: 4 reactions and 6 genes.

1. lactoyl-CoA:propanoate CoA-transferase, EC 2.8.3.1
   Propionate + Lactoyl-CoA <-> H+ + L-Lactate + Propionyl-CoA  (cytosol)
   Genes: gnl_DSMZ_unitig_0_quiver_consensus_6586853_6585204
   KEGG R01449; MetaNetX MNXR106999

2. Acetyl-CoA:propanoate CoA-transferase, EC 2.8.3.1
   Acetyl-CoA + Propionate <-> Acetate + Propionyl-CoA  (cytosol)
   Genes: gnl_DSMZ_unitig_0_quiver_consensus_6586853_6585204
   KEGG R00928; MetaNetX MNXR106755

3. rxn03798, EC 2.8.3.1
   Acetate + Lactoyl-CoA <-> H+ + L-Lactate + Acetyl-CoA  (cytosol)
   Genes: gnl_DSMZ_unitig_0_quiver_consensus_6586853_6585204
   KEGG R05508; MetaNetX MNXR109644

4. acryloyl-CoA reductase, EC 1.3.1.95
   NADH + Acrylyl-CoA -> NAD + Propionyl-CoA  (cytosol)
   Genes: gnl_DSMZ_unitig_0_quiver_consensus_2865236_2866366 or gnl_DSMZ_unitig_0_quiver_consensus_3615230_3616357 or gnl_DSMZ_unitig_0_quiver_consensus_3619366_3618242 or gnl_DSMZ_unitig_0_quiver_consensus_4565487_4566638 or gnl_DSMZ_unitig_0_quiver_consensus_5853284_5852160

Genes: gnl_DSMZ_unitig_0_quiver_consensus_6586853_6585204, gnl_DSMZ_unitig_0_quiver_consensus_2865236_2866366, gnl_DSMZ_unitig_0_quiver_consensus_3615230_3616357, gnl_DSMZ_unitig_0_quiver_consensus_3619366_3618242, gnl_DSMZ_unitig_0_quiver_consensus_4565487_4566638, gnl_DSMZ_unitig_0_quiver_consensus_5853284_5852160

Subsystem: pyruvate fermentation to propanoate II (acrylate pathway)